Pentose phosphate pathway in Staphylococcus aureus subsp. aureus ST772-MRSA-V
Subsystem of 1343064.4 (emmamglass/PATHGENN), a genome-scale metabolic model of Staphylococcus aureus subsp. aureus ST772-MRSA-V. It holds 21 reactions and 28 genes.
The model file names no subsystems; reactions are grouped by the subsystem or pathway that their identifiers have in BiGG, VMH, KEGG or MetaCyc, so a group may be only a fragment of its pathway.
Gene identifiers with a prefix, such as sam:MW0244, appear to be sequence matches in KEGG and can belong to other species.

1. Ribokinase, EC 2.7.1.15
   D-Ribose + ATP ⇌ ribose-5-phosphate + ADP + H+  (cytosol)
   Genes: sam:MW0244 or mbj:KQ51_01759

2. 5-phosphoribose isomerase, EC 5.3.1.6
   ribose-5-phosphate ⇌ D-Ribulose5-phosphate  (cytosol)
   Genes: pcay:FRD00_24375 or sau:SA2127 or tmt:Tmath_0186

3. Phosphogluconate Dehydrogenase (Decarboxylating), EC 1.1.1.351, 1.1.1.44
   6-Phospho-D-gluconate + NADP ⇌ D-Ribulose5-phosphate + NADPH + CO2  (cytosol)
   Genes: mkr:MKOR_00050 or snu:SPNA45_01674 or sau:SA1342

4. Erythrose-4-Phosphate Epimerase, EC 5.1.3.1
   D-Ribulose5-phosphate ⇌ D-Xylulose5-phosphate  (cytosol)
   Genes: sau:SA1065

5. Transketolase, EC 2.2.1.1
   D-Xylulose5-phosphate + alpha-D-Ribose 5-phosphate ⇌ Glyceraldehyde3-phosphate + Sedoheptulose7-phosphate  (cytosol)
   Genes: apv:Apar_0129 or suj:SAA6159_01209

6. 2-Deoxy-D-Ribose-5-Phosphate Acetaldehyde-Lyase (D-Glyceraldehyde-3-Phosphate-Forming), EC 4.1.2.4
   deoxyribose-5-phosphate ⇌ Acetaldehyde + Glyceraldehyde3-phosphate  (cytosol)
   Genes: sau:SA1939 or sau:SA0133

7. Transaldolase, EC 2.2.1.2
   Sedoheptulose7-phosphate + Glyceraldehyde3-phosphate ⇌ D-Erythrose4-phosphate + D-fructose-6-phosphate  (cytosol)
   Genes: sah:SaurJH1_1868

8. D-Fructose 6-phosphate:D-glyceraldehyde-3-phosphate glycolaldehyde transferase, EC 2.2.1.1
   D-Xylulose5-phosphate + D-Erythrose4-phosphate ⇌ Glyceraldehyde3-phosphate + 6-O-phosphonato-beta-D-fructofuranose  (cytosol)
   Genes: apv:Apar_0129 or suj:SAA6159_01209

9. D-Arabino-Hex-3-Ulose-6-Phosphate Isomerase, EC 5.3.1.27
   D-arabino-6-Phospho-hex-3-ulose ⇌ 6-O-phosphonato-beta-D-fructofuranose  (cytosol)
   Genes: sau:SA0529

10. D-Arabino-Hex-3-Ulose-6-Phosphate Formaldehyde-Lyase (D-Ribulose-5-Phosphate-Forming), EC 4.1.2.43
   Formaldehyde + D-Ribulose5-phosphate ⇌ D-arabino-6-Phospho-hex-3-ulose  (cytosol)
   Genes: sau:SA0528

11. 5-phosphoribose pyrophosphorylase, EC 2.7.6.1
   ATP + ribose-5-phosphate ⇌ AMP + H+ + PRPP  (cytosol)
   Genes: sau:SA0458

12. beta-D-Glucose:NADP+ 1-oxoreductase, EC 1.1.1.119, 1.1.1.47
   beta-D-Glucose + NADP ⇌ Gluconolactone + NADPH + H+  (cytosol)
   Genes: fpsz:AMR72_17290

13. beta-D-Glucose:NAD+ 1-oxoreductase, EC 1.1.1.118, 1.1.1.47
   NAD + beta-D-Glucose ⇌ NADH + H+ + Gluconolactone  (cytosol)
   Genes: fpsz:AMR72_17290

14. D-Glucono-1,5-lactone lactonohydrolase, EC 3.1.1.17
   H2O + Gluconolactone ⇌ GLCN + H+  (cytosol)
   Genes: lyg:C1N55_02070

15. Gluconokinase, EC 2.7.1.12
   GLCN + ATP ⇌ ADP + H+ + 6-Phospho-D-gluconate  (cytosol)
   Genes: sau:SA2294

16. 6-Phosphogluconolactonase, EC 3.1.1.31
   6-phospho-D-glucono-1-5-lactone + H2O ⇌ H+ + 6-Phospho-D-gluconate  (cytosol)
   Genes: sam:MW1862

17. Phosphoglucomutase, EC 5.4.2.2, 5.4.2.7
   Ribose 1-phosphate ⇌ alpha-D-Ribose 5-phosphate  (cytosol)
   Genes: sam:MW2411 or sau:SA0134 or salx:SALLE_v1c03860

18. ATP:(R)-glycerate 2-phosphotransferase, EC 2.7.1.-, 2.7.1.165, 2.7.1.31
   ATP + Glycerate ⇌ ADP + H+ + 2-Phospho-D-glycerate  (cytosol)
   Genes: sau:SA2220 or caer:CSV91_07250 or sam:MW0704

19. 2-Deoxy-D-ribose 1-phosphate 1,5-phosphomutase, EC 5.4.2.7
   deoxyribose-1-phosphate ⇌ deoxyribose-5-phosphate  (cytosol)
   Genes: sau:SA0134

20. Deoxyribokinase, EC 2.7.1.15
   deoxyribose-5-phosphate + ADP + H+ ⇌ Thyminose + ATP  (cytosol)
   Genes: sam:MW0244 or mbj:KQ51_01759

21. 6-phosphoglucose dehydrogenase, EC 1.1.1.49
   NADP + beta-D-Glucose 6-phosphate ⇌ NADPH + H+ + 6-phospho-D-glucono-1-5-lactone  (cytosol)
   Genes: sau:SA1336

Genes: sam:MW0244, mbj:KQ51_01759, mkr:MKOR_00050, snu:SPNA45_01674, sau:SA1342, fpsz:AMR72_17290, sau:SA2294, sau:SA1939, sau:SA0133, sah:SaurJH1_1868, sam:MW2411, sau:SA0134, salx:SALLE_v1c03860, sau:SA0529, sau:SA2220, caer:CSV91_07250, sam:MW0704, pcay:FRD00_24375, sau:SA2127, tmt:Tmath_0186, apv:Apar_0129, suj:SAA6159_01209, sam:MW1862, sau:SA0458, sau:SA1336, sau:SA1065, lyg:C1N55_02070, sau:SA0528